Pathway: Biosynthesis of secondary metabolites - Actinopolyspora erythraea (part 1 of 2)
KEGG pathway aey01110
Organism: Actinopolyspora erythraea (Prokaryotes > Bacteria > Actinomycetota > Actinopolyspora)
Genes are placed on KEGG's reference pathway by orthology. The organism may not use every step.
Only part of this genome's gene assignments is listed here.
Class: Pathway map

Riboflavin biosynthesis, plants and bacteria, GTP => riboflavin/FMN/FAD (module M00125, complete in this genome)
Step 1: GTP <=> 2,5-Diamino-6-(5-phospho-D-ribosylamino)pyrimidin-4(3H)-one. GTP + 4 H2O <=> Formate + 2,5-Diamino-6-(5-phospho-D-ribosylamino)pyrimidin-4(3H)-one + 2 Orthophosphate (R00425, EC 3.5.4.25). Catalysed by 3,4-dihydroxy 2-butanone 4-phosphate synthase / GTP cyclohydrolase II: CDG81_14900.
Step 2: 2,5-Diamino-6-(5-phospho-D-ribosylamino)pyrimidin-4(3H)-one <=> 5-Amino-6-(5'-phosphoribosylamino)uracil. 2,5-Diamino-6-(5-phospho-D-ribosylamino)pyrimidin-4(3H)-one + H2O <=> 5-Amino-6-(5'-phosphoribosylamino)uracil + Ammonia (R03459, EC 3.5.4.26). Catalysed by diaminohydroxyphosphoribosylaminopyrimidine deaminase / 5-amino-6-(5-phosphoribosylamino)uracil reductase: ribD (CDG81_14910), ribD (CDG81_22360).
Step 3: 5-Amino-6-(5'-phosphoribosylamino)uracil <=> 5-Amino-6-(5'-phospho-D-ribitylamino)uracil. 5-Amino-6-(5'-phospho-D-ribitylamino)uracil + NADP+ <=> 5-Amino-6-(5'-phosphoribosylamino)uracil + NADPH + H+ (R03458, EC 1.1.1.193). Catalysed by diaminohydroxyphosphoribosylaminopyrimidine deaminase / 5-amino-6-(5-phosphoribosylamino)uracil reductase: ribD.
Step 4: 5-Amino-6-(5'-phospho-D-ribitylamino)uracil <=> 5-Amino-6-(1-D-ribitylamino)uracil. 5-Amino-6-(5'-phospho-D-ribitylamino)uracil + H2O <=> 5-Amino-6-(1-D-ribitylamino)uracil + Orthophosphate (R07280, EC 3.1.3.104). Catalysed by FMN hydrolase / 5-amino-6-(5-phospho-D-ribitylamino)uracil phosphatase: CDG81_00525.
Step 5: New starting compound: D-Ribulose 5-phosphate <=> L-3,4-Dihydroxybutan-2-one 4-phosphate. D-Ribulose 5-phosphate <=> L-3,4-Dihydroxybutan-2-one 4-phosphate + Formate (R07281, EC 4.1.99.12). Catalysed by 3,4-dihydroxy 2-butanone 4-phosphate synthase / GTP cyclohydrolase II: CDG81_14900.
Step 6: 5-Amino-6-(1-D-ribitylamino)uracil + L-3,4-Dihydroxybutan-2-one 4-phosphate <=> 6,7-Dimethyl-8-(D-ribityl)lumazine. Reaction R04457.
Step 7: 6,7-Dimethyl-8-(D-ribityl)lumazine <=> Riboflavin. Reaction R00066.
Step 8: Riboflavin <=> FMN. ATP + Riboflavin <=> ADP + FMN (R00549, EC 2.7.1.26). Catalysed by riboflavin kinase / FMN adenylyltransferase: ribF (CDG81_07650).
Step 9: FMN <=> FAD. ATP + FMN <=> Diphosphate + FAD (R00161, EC 2.7.7.2). Catalysed by riboflavin kinase / FMN adenylyltransferase: ribF.

Histidine biosynthesis, PRPP => histidine (module M00026, complete in this genome)
Step 1: 5-Phospho-alpha-D-ribose 1-diphosphate <=> 1-(5-Phospho-D-ribosyl)-ATP. Reaction R01071.
Step 2: 1-(5-Phospho-D-ribosyl)-ATP <=> Phosphoribosyl-AMP. 1-(5-Phospho-D-ribosyl)-ATP + H2O <=> Phosphoribosyl-AMP + Diphosphate (R04035, EC 3.6.1.31). Catalysed by phosphoribosyl-ATP pyrophosphohydrolase: CDG81_14240.
Step 3: Phosphoribosyl-AMP <=> 5-(5-Phospho-D-ribosylaminoformimino)-1-(5-phosphoribosyl)-imidazole-4-carboxamide. Reaction R04037.
Step 4: 5-(5-Phospho-D-ribosylaminoformimino)-1-(5-phosphoribosyl)-imidazole-4-carboxamide <=> N-(5'-Phospho-D-1'-ribulosylformimino)-5-amino-1-(5''-phospho-D-ribosyl)-4-imidazolecarboxamide (R04640, EC 5.3.1.16). Catalysed by phosphoribosyl isomerase A: CDG81_08070.
Step 5: N-(5'-Phospho-D-1'-ribulosylformimino)-5-amino-1-(5''-phospho-D-ribosyl)-4-imidazolecarboxamide <=> D-erythro-1-(Imidazol-4-yl)glycerol 3-phosphate. N-(5'-Phospho-D-1'-ribulosylformimino)-5-amino-1-(5''-phospho-D-ribosyl)-4-imidazolecarboxamide + L-Glutamine <=> D-erythro-1-(Imidazol-4-yl)glycerol 3-phosphate + 1-(5'-Phosphoribosyl)-5-amino-4-imidazolecarboxamide + L-Glutamate (R04558, EC 4.3.2.10). Catalysed by imidazole glycerol-phosphate synthase subunit HisF: CDG81_08075; imidazole glycerol-phosphate synthase subunit HisH: hisH (CDG81_08060).
Step 6: D-erythro-1-(Imidazol-4-yl)glycerol 3-phosphate <=> 3-(Imidazol-4-yl)-2-oxopropyl phosphate. Reaction R03457.
Step 7: 3-(Imidazol-4-yl)-2-oxopropyl phosphate <=> L-Histidinol phosphate. L-Histidinol phosphate + 2-Oxoglutarate <=> 3-(Imidazol-4-yl)-2-oxopropyl phosphate + L-Glutamate (R03243, EC 2.6.1.9). Catalysed by histidinol-phosphate aminotransferase: hisC (CDG81_00865).
Step 8: L-Histidinol phosphate <=> L-Histidinol. L-Histidinol phosphate + H2O <=> L-Histidinol + Orthophosphate (R03013, EC 3.1.3.15). Catalysed by histidinol-phosphatase: hisN (CDG81_03955).
Step 9: L-Histidinol <=> L-Histidinal. L-Histidinol + NAD+ <=> L-Histidinal + NADH + H+ (R03012, EC 1.1.1.23). Catalysed by histidinol dehydrogenase: hisD (CDG81_08030).
Step 10: L-Histidinal <=> L-Histidine. L-Histidinal + H2O + NAD+ <=> L-Histidine + NADH + H+ (R01163, EC 1.1.1.23). Catalysed by histidinol dehydrogenase: hisD.

Glyoxylate cycle (module M00012, complete in this genome)
Step 1: Acetyl-CoA + Oxaloacetate <=> Citrate. Citrate + CoA <=> Acetyl-CoA + H2O + Oxaloacetate (R00351, EC 2.3.3.1). Catalysed by citrate synthase: CDG81_02890.
Step 2: Citrate <=> cis-Aconitate. Citrate <=> cis-Aconitate + H2O (R01325, EC 4.2.1.3). Catalysed by aconitate hydratase A / 2-methylisocitrate dehydratase: acnA (CDG81_09275).
Step 3: cis-Aconitate <=> Isocitrate. Isocitrate <=> cis-Aconitate + H2O (R01900, EC 4.2.1.3). Catalysed by aconitate hydratase A / 2-methylisocitrate dehydratase: acnA.
Step 4: Isocitrate <=> Glyoxylate. Isocitrate <=> Succinate + Glyoxylate (R00479, EC 4.1.3.1). Catalysed by isocitrate/methylisocitrate lyase: CDG81_06045.
Step 5: Acetyl-CoA + Glyoxylate <=> (S)-Malate. (S)-Malate + CoA <=> Acetyl-CoA + H2O + Glyoxylate (R00472, EC 2.3.3.9). Catalysed by malate synthase: CDG81_19625.
Step 6: (S)-Malate <=> Oxaloacetate. (S)-Malate + NAD+ <=> Oxaloacetate + NADH + H+ (R00342, EC 1.1.1.37). Catalysed by malate dehydrogenase: CDG81_10365.

Ornithine-ammonia cycle (module M00978, complete in this genome)
Step 1: Ammonia <=> L-Glutamine. ATP + L-Glutamate + Ammonia <=> ADP + Orthophosphate + L-Glutamine (R00253, EC 6.3.1.2). Catalysed by glutamine synthetase: glnA (CDG81_06740), glnA (CDG81_16415).
Step 2: L-Glutamine <=> Carbamoyl phosphate. 2 ATP + L-Glutamine + HCO3- + H2O <=> 2 ADP + Orthophosphate + L-Glutamate + Carbamoyl phosphate (R00575, EC 6.3.5.5). Catalysed by carbamoyl-phosphate synthase large subunit: carB (CDG81_15010); carbamoyl-phosphate synthase small subunit: CDG81_15015.
Step 3: Carbamoyl phosphate <=> L-Citrulline. Carbamoyl phosphate + L-Ornithine <=> Orthophosphate + L-Citrulline (R01398, EC 2.1.3.3). Catalysed by ornithine carbamoyltransferase: argF (CDG81_09910).
Step 4: L-Citrulline <=> N-(L-Arginino)succinate. ATP + L-Citrulline + L-Aspartate <=> AMP + Diphosphate + N-(L-Arginino)succinate (R01954, EC 6.3.4.5). Catalysed by argininosuccinate synthase: CDG81_09920.
Step 5: N-(L-Arginino)succinate <=> L-Arginine. N-(L-Arginino)succinate <=> Fumarate + L-Arginine (R01086, EC 4.3.2.1). Catalysed by argininosuccinate lyase: argH (CDG81_09925).
Step 6: L-Arginine <=> CO2 + Ammonia. L-Arginine + 2 H2O <=> L-Ornithine + CO2 + 2 Ammonia (R13308, EC 3.5.3.27). Catalysed by arginine dihydrolase: CDG81_20395.

Tryptophan biosynthesis, chorismate => tryptophan (module M00023, complete in this genome)
Step 1: Chorismate <=> Anthranilate. Chorismate + Ammonia <=> Anthranilate + Pyruvate + H2O (R00985, EC 4.1.3.27). Catalysed by anthranilate synthase component I: CDG81_08090, CDG81_20660; anthranilate synthase component II: CDG81_20655. Alternatively: Chorismate + L-Glutamine <=> Anthranilate + Pyruvate + L-Glutamate (R00986, EC 4.1.3.27). Catalysed by anthranilate synthase component I: CDG81_08090, CDG81_20660; anthranilate synthase component II: CDG81_20655.
Step 2: Anthranilate <=> N-(5-Phospho-D-ribosyl)anthranilate. N-(5-Phospho-D-ribosyl)anthranilate + Diphosphate <=> Anthranilate + 5-Phospho-alpha-D-ribose 1-diphosphate (R01073, EC 2.4.2.18). Catalysed by anthranilate phosphoribosyltransferase: trpD (CDG81_16245), trpD (CDG81_20650).
Step 3: N-(5-Phospho-D-ribosyl)anthranilate <=> 1-(2-Carboxyphenylamino)-1-deoxy-D-ribulose 5-phosphate (R03509, EC 5.3.1.24). Catalysed by phosphoribosyl isomerase A: CDG81_08070.
Step 4: 1-(2-Carboxyphenylamino)-1-deoxy-D-ribulose 5-phosphate <=> Indoleglycerol phosphate. Reaction R03508.
Step 5: Indoleglycerol phosphate <=> L-Tryptophan. L-Serine + Indoleglycerol phosphate <=> L-Tryptophan + D-Glyceraldehyde 3-phosphate + H2O (R02722, EC 4.2.1.20). Catalysed by tryptophan synthase alpha chain: CDG81_20635; tryptophan synthase beta chain: trpB (CDG81_08105), trpB (CDG81_20640).

C5 isoprenoid biosynthesis, non-mevalonate pathway (module M00096, complete in this genome)
Step 1: D-Glyceraldehyde 3-phosphate + Pyruvate <=> 1-Deoxy-D-xylulose 5-phosphate. Pyruvate + D-Glyceraldehyde 3-phosphate <=> 1-Deoxy-D-xylulose 5-phosphate + CO2 (R05636, EC 2.2.1.7). Catalysed by 1-deoxy-D-xylulose-5-phosphate synthase: dxs (CDG81_15810).
Step 2: 1-Deoxy-D-xylulose 5-phosphate <=> 2-C-Methyl-D-erythritol 4-phosphate. Reaction R05688.
Step 3: 2-C-Methyl-D-erythritol 4-phosphate <=> 4-(Cytidine 5'-diphospho)-2-C-methyl-D-erythritol. Reaction R05633.
Step 4: 4-(Cytidine 5'-diphospho)-2-C-methyl-D-erythritol <=> 2-Phospho-4-(cytidine 5'-diphospho)-2-C-methyl-D-erythritol. 4-(Cytidine 5'-diphospho)-2-C-methyl-D-erythritol + ATP <=> 2-Phospho-4-(cytidine 5'-diphospho)-2-C-methyl-D-erythritol + ADP (R05634, EC 2.7.1.148). Catalysed by 4-diphosphocytidyl-2-C-methyl-D-erythritol kinase: CDG81_18900.
Step 5: 2-Phospho-4-(cytidine 5'-diphospho)-2-C-methyl-D-erythritol <=> 2-C-Methyl-D-erythritol 2,4-cyclodiphosphate. 2-Phospho-4-(cytidine 5'-diphospho)-2-C-methyl-D-erythritol <=> 2-C-Methyl-D-erythritol 2,4-cyclodiphosphate + CMP (R05637, EC 4.6.1.12). Catalysed by 2-C-methyl-D-erythritol 2,4-cyclodiphosphate synthase: CDG81_01760.
Step 6: 2-C-Methyl-D-erythritol 2,4-cyclodiphosphate <=> 1-Hydroxy-2-methyl-2-butenyl 4-diphosphate. Reaction R08689 or R10859.
Step 7: 1-Hydroxy-2-methyl-2-butenyl 4-diphosphate <=> Isopentenyl diphosphate. Reaction R05884.
Step 8: Isopentenyl diphosphate <=> Dimethylallyl diphosphate (R01123, EC 5.3.3.2). Catalysed by isopentenyl-diphosphate Delta-isomerase: CDG81_09535.

Leucine biosynthesis, 2-oxoisovalerate => 2-oxoisocaproate (module M00432, complete in this genome)
Step 1: 3-Methyl-2-oxobutanoic acid + Acetyl-CoA <=> alpha-Isopropylmalate. alpha-Isopropylmalate + CoA <=> Acetyl-CoA + 3-Methyl-2-oxobutanoic acid + H2O (R01213, EC 2.3.3.13). Catalysed by 2-isopropylmalate synthase: leuA (CDG81_01060), CDG81_06905.
Step 2: alpha-Isopropylmalate <=> (2R,3S)-3-Isopropylmalate. alpha-Isopropylmalate <=> 2-Isopropylmaleate + H2O (R03968, EC 4.2.1.33). Catalysed by 3-isopropylmalate/(R)-2-methylmalate dehydratase large subunit: leuC (CDG81_06950); 3-isopropylmalate/(R)-2-methylmalate dehydratase small subunit: leuD (CDG81_06955). Then: (2R,3S)-3-Isopropylmalate <=> 2-Isopropylmaleate + H2O (R04001, EC 4.2.1.33). Catalysed by 3-isopropylmalate/(R)-2-methylmalate dehydratase large subunit: leuC; 3-isopropylmalate/(R)-2-methylmalate dehydratase small subunit: leuD.
Step 3: (2R,3S)-3-Isopropylmalate => 4-Methyl-2-oxopentanoate. (2R,3S)-3-Isopropylmalate + NAD+ <=> (2S)-2-Isopropyl-3-oxosuccinate + NADH + H+ (R04426, EC 1.1.1.85). Catalysed by 3-isopropylmalate dehydrogenase: CDG81_06900. Then: 4-Methyl-2-oxopentanoate + CO2 <=> (2S)-2-Isopropyl-3-oxosuccinate (R01652). Non-enzymatic.

C10-C20 isoprenoid biosynthesis, bacteria (module M00364, complete in this genome)
Step 1: Dimethylallyl diphosphate + Isopentenyl diphosphate <=> Geranyl diphosphate. Dimethylallyl diphosphate + Isopentenyl diphosphate <=> Diphosphate + Geranyl diphosphate (R01658, EC 2.5.1.1). Catalysed by geranylgeranyl diphosphate synthase, type I: CDG81_09440.
Step 2: Geranyl diphosphate + Isopentenyl diphosphate <=> trans,trans-Farnesyl diphosphate. Geranyl diphosphate + Isopentenyl diphosphate <=> Diphosphate + trans,trans-Farnesyl diphosphate (R02003, EC 2.5.1.10). Catalysed by geranylgeranyl diphosphate synthase, type I: CDG81_09440.
Step 3: trans,trans-Farnesyl diphosphate + Isopentenyl diphosphate <=> Geranylgeranyl diphosphate. trans,trans-Farnesyl diphosphate + Isopentenyl diphosphate <=> Diphosphate + Geranylgeranyl diphosphate (R02061, EC 2.5.1.29). Catalysed by geranylgeranyl diphosphate synthase, type I: CDG81_09440.

Erythromycin biosynthesis, propanoyl-CoA + methylmalonyl-CoA => deoxyerythronolide B => erythromycin A/B (module M00774, partly present)
Step 1: Propanoyl-CoA + (S)-Methylmalonyl-CoA <=> 6-Deoxyerythronolide B. Propanoyl-CoA + 6 (S)-Methylmalonyl-CoA + 6 NADPH + 6 H+ <=> 6-Deoxyerythronolide B + 7 CoA + 6 CO2 + H2O + 6 NADP+ (R00918, EC 2.3.1.94). Catalysed by 6-deoxyerythronolide-B synthase EryAI: CDG81_13185.
Step 2: 6-Deoxyerythronolide B <=> Erythronolide B. 6-Deoxyerythronolide B + 2 Reduced ferredoxin + 2 H+ + Oxygen <=> Erythronolide B + 2 Oxidized ferredoxin + H2O (R05270, EC 1.14.15.35). Catalysed by 6-deoxyerythronolide B hydroxylase: CDG81_13145.
Step 3: Erythronolide B <=> 3-O-alpha-Mycarosylerythronolide B. Erythronolide B + dTDP-L-mycarose <=> 3-O-alpha-Mycarosylerythronolide B + dTDP (R05530, EC 2.4.1.328). Catalysed by erythronolide mycarosyltransferase: CDG81_13195.
Step 4: 3-O-alpha-Mycarosylerythronolide B <=> Erythromycin D. dTDP-D-desosamine + 3-O-alpha-Mycarosylerythronolide B <=> Erythromycin D + dTDP (R05531, EC 2.4.1.278). Catalysed by 3-alpha-mycarosylerythronolide B desosaminyl transferase auxiliary protein: CDG81_13165.
Step 5: Erythromycin D <=> Erythromycin C. Erythromycin D + NADPH + H+ + Oxygen <=> Erythromycin C + NADP+ + H2O (R05522, EC 1.14.13.154). Catalysed by erythromycin 12 hydroxylase: CDG81_13225.
Step 6: Erythromycin C <=> Erythromycin. Reaction R05520.
Step 7: From the product of step 4: Erythromycin D <=> Erythromycin B. Reaction R05532.

Lysine biosynthesis, DAP aminotransferase pathway, aspartate => lysine (module M00527, partly present)
Step 1: L-Aspartate <=> 4-Phospho-L-aspartate. ATP + L-Aspartate <=> ADP + 4-Phospho-L-aspartate (R00480, EC 2.7.2.4). Catalysed by aspartate kinase: CDG81_13735.
Step 2: 4-Phospho-L-aspartate <=> L-Aspartate 4-semialdehyde. L-Aspartate 4-semialdehyde + Orthophosphate + NADP+ <=> 4-Phospho-L-aspartate + NADPH + H+ (R02291, EC 1.2.1.11). Catalysed by aspartate-semialdehyde dehydrogenase: CDG81_01095.
Step 3: L-Aspartate 4-semialdehyde <=> (2S,4S)-4-Hydroxy-2,3,4,5-tetrahydrodipicolinate. L-Aspartate 4-semialdehyde + Pyruvate <=> (2S,4S)-4-Hydroxy-2,3,4,5-tetrahydrodipicolinate + H2O (R10147, EC 4.3.3.7). Catalysed by 4-hydroxy-tetrahydrodipicolinate synthase: dapA (CDG81_07720).
Step 4: (2S,4S)-4-Hydroxy-2,3,4,5-tetrahydrodipicolinate <=> 2,3,4,5-Tetrahydrodipicolinate. Reaction R04198 or R04199.
Step 5: 2,3,4,5-Tetrahydrodipicolinate <=> LL-2,6-Diaminoheptanedioate. Reaction R07613.
Step 6: LL-2,6-Diaminoheptanedioate <=> meso-2,6-Diaminoheptanedioate. Reaction R02735.
Step 7: meso-2,6-Diaminoheptanedioate <=> L-Lysine. meso-2,6-Diaminoheptanedioate <=> L-Lysine + CO2 (R00451, EC 4.1.1.20). Catalysed by diaminopimelate decarboxylase: CDG81_13670.

Dihydrokalafungin biosynthesis, octaketide => dihydrokalafungin (module M00779, partly present)
Step 1: Octaketide bicyclic intermediate <=> (S)-Chiral alcohol. Octaketide bicyclic intermediate + NADPH + H+ <=> (S)-Chiral alcohol + NADP+ (R09306, EC 1.1.1.-). Catalysed by ketoreductase RED1: CDG81_08720.
Step 2: (S)-Chiral alcohol <=> (S)-Hemiketal (R09307). Catalysed by ketoreductase RED1: CDG81_08720.
Step 3: (S)-Hemiketal <=> (S)-DNPA. (S)-Hemiketal <=> (S)-DNPA + H2O (R09308, EC 4.2.1.-). Catalysed by ketoreductase RED1: CDG81_08720; dehydratase: CDG81_08825.
Step 4: (S)-DNPA <=> 6-Deoxydihydrokalafungin. Reaction R06695.
Step 5: 6-Deoxydihydrokalafungin => Dihydrokalafungin. 6-Deoxydihydrokalafungin + Reduced FMN + Oxygen <=> Dihydrokalafungin + FMN + H2O (R09314). Then: Reduced FMN + NAD+ <=> FMN + NADH + H+ (R05705, EC 1.5.1.-). Catalysed by flavin reductase ActVB: CDG81_21365. Then: 6-Deoxydihydrokalafungin + Oxygen <=> Dihydrokalafungin + H2O (R06696).

dTDP-L-Rha biosynthesis, Glc-1P => dTDP-L-Rha (module M00793, partly present)
Step 1: D-Glucose 1-phosphate <=> dTDP-glucose. dTTP + D-Glucose 1-phosphate <=> Diphosphate + dTDP-glucose (R02328, EC 2.7.7.24). Catalysed by glucose-1-phosphate thymidylyltransferase: rfbA (CDG81_20380).
Step 2: dTDP-glucose <=> dTDP-4-oxo-6-deoxy-D-glucose. dTDP-glucose <=> dTDP-4-oxo-6-deoxy-D-glucose + H2O (R06513, EC 4.2.1.46). Catalysed by dTDP-glucose 4,6-dehydratase: rfbB (CDG81_04085).
Step 3: dTDP-4-oxo-6-deoxy-D-glucose <=> dTDP-4-dehydro-beta-L-rhamnose. Reaction R06514.
Step 4: dTDP-4-dehydro-beta-L-rhamnose <=> dTDP-L-rhamnose. dTDP-L-rhamnose + NADP+ <=> dTDP-4-dehydro-beta-L-rhamnose + NADPH + H+ (R02777, EC 1.1.1.133). Catalysed by dTDP-4-dehydrorhamnose reductase: rfbD (CDG81_04090).

Zeaxanthin biosynthesis, lycopene => beta-carotene => zeaxanthin (module M01045, partly present)
Step 1: Lycopene <=> gamma-Carotene (R05341, EC 5.5.1.19). Catalysed by lycopene beta-cyclase: CDG81_14370.
Step 2: gamma-Carotene <=> beta-Carotene (R03824, EC 5.5.1.19). Catalysed by lycopene beta-cyclase: CDG81_14370.
Step 3: beta-Carotene <=> beta-Cryptoxanthin. Reaction R07558.
Step 4: beta-Cryptoxanthin <=> Zeaxanthin. Reaction R07559.

Further reactions
* OPC8-CoA <=> trans-2-Enoyl-OPC8-CoA. OPC8-CoA + FAD <=> trans-2-Enoyl-OPC8-CoA + FADH2 (R07888, EC 1.3.3.6). Catalysed by acyl-CoA oxidase: CDG81_07405, CDG81_17075, CDG81_22980.
* 3-Oxo-OPC8-CoA <=> OPC6-CoA. OPC6-CoA + Acetyl-CoA <=> CoA + 3-Oxo-OPC8-CoA (R07891, EC 2.3.1.16). Catalysed by acetyl-CoA acyltransferase: CDG81_15785.
* OPC6-CoA <=> trans-2-Enoyl-OPC6-CoA. OPC6-CoA + FAD <=> trans-2-Enoyl-OPC6-CoA + FADH2 (R07892, EC 1.3.3.6). Catalysed by acyl-CoA oxidase: CDG81_07405, CDG81_17075, CDG81_22980.
* 3-Oxo-OPC6-CoA <=> OPC4-CoA. OPC4-CoA + Acetyl-CoA <=> CoA + 3-Oxo-OPC6-CoA (R07895, EC 2.3.1.16). Catalysed by acetyl-CoA acyltransferase: CDG81_15785.
* OPC4-CoA <=> trans-2-Enoyl-OPC4-CoA. OPC4-CoA + FAD <=> trans-2-Enoyl-OPC4-CoA + FADH2 (R07896, EC 1.3.3.6). Catalysed by acyl-CoA oxidase: CDG81_07405, CDG81_17075, CDG81_22980.
* 3-Oxo-OPC4-CoA <=> (+)-7-Isojasmonic acid CoA. (+)-7-Isojasmonic acid CoA + Acetyl-CoA <=> CoA + 3-Oxo-OPC4-CoA (R07899, EC 2.3.1.16). Catalysed by acetyl-CoA acyltransferase: CDG81_15785.
* Acetyl-CoA <=> Acetoacetyl-CoA. 2 Acetyl-CoA <=> CoA + Acetoacetyl-CoA (R00238, EC 2.3.1.16, 2.3.1.9). Catalysed by acetyl-CoA C-acetyltransferase: CDG81_04855, CDG81_05350, CDG81_16725, CDG81_18510, CDG81_22875; acetyl-CoA acyltransferase: CDG81_15785.
* Chorismate <=> 2-Amino-2-deoxyisochorismate. 2-Amino-2-deoxyisochorismate + L-Glutamate <=> Chorismate + L-Glutamine (R08956, EC 2.6.1.86). Catalysed by 2-amino-4-deoxychorismate synthase: CDG81_16845.
* 2-Amino-2-deoxyisochorismate <=> (5S,6S)-6-Amino-5-hydroxycyclohexa-1,3-diene-1-carboxylate. 2-Amino-2-deoxyisochorismate + H2O <=> (5S,6S)-6-Amino-5-hydroxycyclohexa-1,3-diene-1-carboxylate + Pyruvate (R11463, EC 3.3.2.15). Catalysed by trans-2,3-dihydro-3-hydroxyanthranilic acid synthase: CDG81_16850.
* (R)-2,3-Dihydroxy-3-methylbutanoate <=> 3-Methyl-2-oxobutanoic acid. (R)-2,3-Dihydroxy-3-methylbutanoate <=> 3-Methyl-2-oxobutanoic acid + H2O (R04441, EC 4.2.1.9). Catalysed by dihydroxy-acid dehydratase: CDG81_06865.
* 3-Methyl-2-oxobutanoic acid <=> L-Valine. L-Valine + 2-Oxoglutarate <=> 3-Methyl-2-oxobutanoic acid + L-Glutamate (R01214, EC 2.6.1.42). Catalysed by branched-chain amino acid aminotransferase: CDG81_16330.
* (R)-2,3-Dihydroxy-3-methylpentanoate <=> (S)-3-Methyl-2-oxopentanoic acid. (R)-2,3-Dihydroxy-3-methylpentanoate <=> (S)-3-Methyl-2-oxopentanoic acid + H2O (R05070, EC 4.2.1.9). Catalysed by dihydroxy-acid dehydratase: CDG81_06865.
* (S)-3-Methyl-2-oxopentanoic acid <=> L-Isoleucine. L-Isoleucine + 2-Oxoglutarate <=> (S)-3-Methyl-2-oxopentanoic acid + L-Glutamate (R02199, EC 2.6.1.42). Catalysed by branched-chain amino acid aminotransferase: CDG81_16330.
* (S)-4-Amino-5-oxopentanoate <=> 5-Aminolevulinate. 5-Aminolevulinate <=> (S)-4-Amino-5-oxopentanoate (R02272, EC 5.4.3.8). Catalysed by glutamate-1-semialdehyde 2,1-aminomutase: CDG81_11710, hemL (CDG81_20840).
* Protoporphyrinogen IX <=> Protoporphyrin. Protoporphyrinogen IX + 3 Oxygen <=> Protoporphyrin + 3 Hydrogen peroxide (R03222, EC 1.3.3.4). Catalysed by protoporphyrinogen/coproporphyrinogen III oxidase: hemG (CDG81_15755).
* Glycolate + Oxygen <=> Glyoxylate + Hydrogen peroxide (R00475, EC 1.1.3.15). Catalysed by glycolate dehydrogenase FAD-linked subunit: CDG81_04835; glycolate dehydrogenase iron-sulfur subunit: CDG81_04845.
* Hydrogen peroxide <=> Oxygen. 2 Hydrogen peroxide <=> Oxygen + 2 H2O (R00009, EC 1.11.1.6). Catalysed by catalase: CDG81_03480.
* Glycine <=> Ammonia. Glycine + Tetrahydrofolate + NAD+ <=> 5,10-Methylenetetrahydrofolate + Ammonia + CO2 + NADH + H+ (R01221, EC 1.4.1.27). Catalysed by glycine cleavage system P protein (glycine dehydrogenase): gcvP (CDG81_09195); dihydrolipoyl dehydrogenase: lpdA (CDG81_08295), lpdA (CDG81_16350); glycine cleavage system T protein (aminomethyltransferase): gcvT (CDG81_08195); glycine cleavage system H protein: gcvH (CDG81_04770).
* Demethylmenaquinol <=> Menaquinol. Demethylmenaquinol + S-Adenosyl-L-methionine <=> Menaquinol + S-Adenosyl-L-homocysteine (R09736, EC 2.1.1.163). Catalysed by demethylmenaquinone methyltransferase / 2-methoxy-6-polyprenyl-1,4-benzoquinol methylase: CDG81_20490.
* 2-Methoxy-6-all-trans-polyprenyl-1,4-benzoquinol <=> 5-Methoxy-2-methyl-3-(all-trans-polyprenyl)benzene-1,4-diol. S-Adenosyl-L-methionine + 2-Methoxy-6-all-trans-polyprenyl-1,4-benzoquinol <=> S-Adenosyl-L-homocysteine + 5-Methoxy-2-methyl-3-(all-trans-polyprenyl)benzene-1,4-diol (R09737, EC 2.1.1.201). Catalysed by demethylmenaquinone methyltransferase / 2-methoxy-6-polyprenyl-1,4-benzoquinol methylase: CDG81_20490.
* D-Fructose 6-phosphate <=> D-Mannose 6-phosphate. D-Mannose 6-phosphate <=> D-Fructose 6-phosphate (R00772, EC 5.3.1.8). Catalysed by mannose-6-phosphate isomerase: manA (CDG81_04260).
* D-Mannose 6-phosphate <=> D-Mannose 1-phosphate (R01818, EC 5.4.2.8). Catalysed by phosphomannomutase: CDG81_03630, CDG81_04245.
* D-Mannose 1-phosphate <=> GDP-mannose. GTP + D-Mannose 1-phosphate <=> Diphosphate + GDP-mannose (R00885, EC 2.7.7.13). Catalysed by mannose-1-phosphate guanylyltransferase: CDG81_04155.
* Uroporphyrinogen III <=> Precorrin 2. 2 S-Adenosyl-L-methionine + Uroporphyrinogen III <=> 2 S-Adenosyl-L-homocysteine + Precorrin 2 (R03194, EC 2.1.1.107). Catalysed by uroporphyrin-III C-methyltransferase / precorrin-2 dehydrogenase / sirohydrochlorin ferrochelatase: cobA (CDG81_07510).
* Precorrin 2 <=> Sirohydrochlorin. Precorrin 2 + NAD+ <=> Sirohydrochlorin + NADH + H+ (R03947, EC 1.3.1.76). Catalysed by uroporphyrin-III C-methyltransferase / precorrin-2 dehydrogenase / sirohydrochlorin ferrochelatase: cobA.
* Sirohydrochlorin <=> Siroheme. Siroheme + 2 H+ <=> Fe2+ + Sirohydrochlorin (R02864, EC 4.99.1.4). Catalysed by uroporphyrin-III C-methyltransferase / precorrin-2 dehydrogenase / sirohydrochlorin ferrochelatase: cobA.
* Indoleglycerol phosphate <=> Indole. Indoleglycerol phosphate <=> Indole + D-Glyceraldehyde 3-phosphate (R02340, EC 4.2.1.20). Catalysed by tryptophan synthase alpha chain: CDG81_20635; tryptophan synthase beta chain: trpB.
* Phosphoenolpyruvate + D-Erythrose 4-phosphate <=> 2-Dehydro-3-deoxy-D-arabino-heptonate 7-phosphate. Phosphoenolpyruvate + D-Erythrose 4-phosphate + H2O <=> 2-Dehydro-3-deoxy-D-arabino-heptonate 7-phosphate + Orthophosphate (R01826, EC 2.5.1.54). Catalysed by 3-deoxy-7-phosphoheptulonate synthase: CDG81_12745, CDG81_16145, CDG81_16860, CDG81_20630.
* 3-Dehydroquinate <=> 3-Dehydroshikimate. 3-Dehydroquinate <=> 3-Dehydroshikimate + H2O (R03084, EC 4.2.1.10). Catalysed by 3-dehydroquinate dehydratase II: aroQ (CDG81_15100).
* Shikimate 3-phosphate <=> 5-O-(1-Carboxyvinyl)-3-phosphoshikimate. Phosphoenolpyruvate + Shikimate 3-phosphate <=> Orthophosphate + 5-O-(1-Carboxyvinyl)-3-phosphoshikimate (R03460, EC 2.5.1.19). Catalysed by 3-phosphoshikimate 1-carboxyvinyltransferase: aroA (CDG81_04365).
* L-4-Hydroxyphenylglycine + L-Arginine + L-Serine <=> Nocardicin G. 5 ATP + 3 L-4-Hydroxyphenylglycine + L-Arginine + L-Serine + H2O <=> 5 AMP + 5 Diphosphate + Nocardicin G + L-4-Hydroxyphenylglycyl-L-arginine (R10880). Catalysed by MbtH protein: CDG81_18255, CDG81_21525.
* 3-Methyl-2-oxobutanoic acid <=> 2-Dehydropantoate. 5,10-Methylenetetrahydrofolate + 3-Methyl-2-oxobutanoic acid + H2O <=> Tetrahydrofolate + 2-Dehydropantoate (R01226, EC 2.1.2.11). Catalysed by 3-methyl-2-oxobutanoate hydroxymethyltransferase: panB (CDG81_06695).
* O-Phospho-L-homoserine <=> L-Threonine. O-Phospho-L-homoserine + H2O <=> L-Threonine + Orthophosphate (R01466, EC 4.2.3.1). Catalysed by threonine synthase: CDG81_05985.
* dTDP-4-amino-4,6-dideoxy-D-glucose <=> dTDP-3-oxo-4,6-dideoxy-D-glucose. dTDP-4-amino-4,6-dideoxy-D-glucose + S-Adenosyl-L-methionine + Reduced acceptor <=> dTDP-3-oxo-4,6-dideoxy-D-glucose + Ammonia + L-Methionine + 5'-Deoxyadenosine + Acceptor (R08583, EC 4.3.1.30). Catalysed by dTDP-4-amino-4,6-dideoxy-D-glucose ammonia-lyase: desII (CDG81_13215).
* delta-Carotene <=> alpha-Carotene (R06962, EC 5.5.1.19). Catalysed by lycopene beta-cyclase: CDG81_14370.
* Phenylpyruvate <=> L-Phenylalanine. L-Phenylalanine + 2-Oxoglutarate <=> Phenylpyruvate + L-Glutamate (R00694, EC 2.6.1.1, 2.6.1.9). Catalysed by aspartate aminotransferase: CDG81_20255; histidinol-phosphate aminotransferase: hisC.
* L-Histidine => Hercynine. L-Histidine + 3 S-Adenosyl-L-methionine + H+ <=> Hercynine + 3 S-Adenosyl-L-homocysteine (R01169, EC 2.1.1.44). Catalysed by L-histidine Nalpha-methyltransferase: egtD (CDG81_09260).
* trans,trans-Farnesyl diphosphate <=> di-trans,poly-cis-Undecaprenyl diphosphate. trans,trans-Farnesyl diphosphate + 8 Isopentenyl diphosphate <=> di-trans,poly-cis-Undecaprenyl diphosphate + 8 Diphosphate (R06447, EC 2.5.1.31). Catalysed by undecaprenyl diphosphate synthase: CDG81_06250.
* Acyl-carrier protein + Malonyl-CoA <=> Malonyl-[acyl-carrier protein]. Malonyl-CoA + Acyl-carrier protein <=> CoA + Malonyl-[acyl-carrier protein] (R01626, EC 2.3.1.39). Catalysed by [acyl-carrier-protein] S-malonyltransferase: CDG81_06455.
* Acetyl-CoA <=> Malonyl-CoA. ATP + Acetyl-CoA + HCO3- <=> ADP + Orthophosphate + Malonyl-CoA (R00742, EC 6.4.1.2). Catalysed by acetyl-CoA carboxylase biotin carboxyl carrier protein: CDG81_04390; acetyl-CoA/propionyl-CoA/long-chain acyl-CoA carboxylase, biotin carboxylase, biotin carboxyl carrier protein: CDG81_03775; acetyl-CoA/propionyl-CoA carboxylase carboxyl transferase subunit: CDG81_04705, CDG81_06435.
* Acetaldehyde <=> Acetate. Acetaldehyde + NAD+ + H2O <=> Acetate + NADH + H+ (R00710, EC 1.2.1.3). Catalysed by aldehyde dehydrogenase (NAD+): CDG81_18950.
* Acetate <=> Acetyl-CoA. ATP + Acetate + CoA <=> AMP + Diphosphate + Acetyl-CoA (R00235, EC 6.2.1.1). Catalysed by acetyl-CoA synthetase: acs (CDG81_01220).
* Propanoyl-CoA + Acetyl-CoA <=> 2-Methylacetoacetyl-CoA. Propanoyl-CoA + Acetyl-CoA <=> CoA + 2-Methylacetoacetyl-CoA (R00927, EC 2.3.1.16). Catalysed by acetyl-CoA acyltransferase: CDG81_15785.
* cis-beta-D-Glucosyl-2-hydroxycinnamate <=> cis-2-Hydroxycinnamate. cis-beta-D-Glucosyl-2-hydroxycinnamate + H2O <=> cis-2-Hydroxycinnamate + D-Glucose (R04998, EC 3.2.1.21). Catalysed by beta-glucosidase: CDG81_08555, CDG81_10515; beta-glucosidase: CDG81_11290, CDG81_12840.
